One subsystem of LIHC (SysBioChalmers/EnzymeConstrained_humanModels), a genome-scale metabolic model of Homo sapiens: 8 reactions and 5 genes.

reaction | equation | compartment | EC | gene rule | PMID
HMR_3960 | 2 H+ + 2 O2- → H2O2 + O2 | cytosol | 1.15.1.1 | SOD3 or SOD2 or SOD1 or ENSG00000285441 | 17603022, 6240978, 7876265
HMR_3980 | 2 H2O2 → 2 H2O + O2 | cytosol | 1.11.1.6 | CAT | 12054464, 1657986
HMR_3982 | 2 H2O2 → 2 H2O + O2 | mitochondria | 1.11.1.6 | CAT | 12054464, 1657986
HMR_4767 | bilirubin + bilirubin-bisglucuronoside → 2 bilirubin-monoglucuronoside | endoplasmic reticulum | 2.4.1.95 | - | -
HMR_8409 | 2 H+ + 2 O2- → H2O2 + O2 | extracellular | 1.15.1.1 | SOD3 | -
HMR_8410 | 2 H+ + 2 O2- → H2O2 + O2 | mitochondria | 1.15.1.1 | SOD2 or ENSG00000285441 | -
HMR_8413 | 2 H+ + 2 O2- → H2O2 + O2 | nucleus | 1.15.1.1 | SOD1 | -
HMR_8415 | 2 H+ + 2 O2- → H2O2 + O2 | peroxisome | 1.15.1.1 | SOD1 | -

Subsystem: ROS detoxification